One subsystem of AGORA2 Bacillus thuringiensis serovar chinensis CT 43, a genome-scale metabolic model of Bacillus thuringiensis serovar chinensis CT 43, version 2.01: 42 reactions and 44 genes.

1. (S)-2-methylbutanoyl-CoA:enzyme N6-(dihydrolipoyl)lysine S-(2-methylbutanoyl)transferase, EC 2.3.1.168
   2-methylbutanoyl-CoA(4-) + dihydrolipoamide <-> S-(2-Methylbutanoyl)-dihydrolipoamide + CoA  (cytosol)
   Genes: CT43_RS21045
   MetaNetX MNXR80058

2. 3-methylbutanoyl-CoA:enzyme N6-(dihydrolipoyl)lysine, EC 2.3.1.168
   dihydrolipoamide + Isovaleryl-CoA <-> S-(2-Methylbutanoyl)-dihydrolipoamide + CoA  (cytosol)
   Genes: CT43_RS21045
   MetaNetX MNXR80105

3. LPAMMBT2, EC 1.2.4.4
   2-Methyl-1-hydroxybutyl-TPP + lipoamide <-> S-(2-Methylbutanoyl)-dihydrolipoamide + Thiamine diphosphate  (cytosol)
   Genes: CT43_RS21055 and CT43_RS21050
   MetaNetX MNXR80309

4. Branched-chain alpha-keto acid dehydrogenase, E1 component, beta subunit (EC 1.2.4.4)
   3-methyl-2-oxobutanoate + H+ + Thiamine diphosphate -> 2-Methyl-1-hydroxypropyl-TPP + CO2  (cytosol)
   Genes: CT43_RS21055 and CT43_RS21050
   MetaNetX MNXR75110

5. LPAMMPT, EC 1.2.4.4
   2-Methyl-1-hydroxypropyl-TPP + lipoamide <-> S-(2-Methylpropanoyl)-dihydrolipoamide + Thiamine diphosphate  (cytosol)
   Genes: CT43_RS21055 and CT43_RS21050
   MetaNetX MNXR80306

6. 2-methylpropanoyl-coa[c]:enzyme N6-(dihydrolipoyl)lysine, EC 2.3.1.168
   dihydrolipoamide + isobutyryl-CoA(4-) <-> S-(2-Methylpropanoyl)-dihydrolipoamide + CoA  (cytosol)
   Genes: CT43_RS21045
   MetaNetX MNXR79575

7. 3 methyl 2 oxopentanoate decarboxylase, EC 1.2.4.4
   3-methyl-2-oxopentanoate + H+ + Thiamine diphosphate -> 2-Methyl-1-hydroxybutyl-TPP + CO2  (cytosol)
   Genes: CT43_RS21055 and CT43_RS21050
   MetaNetX MNXR80308

8. 4-methyl-2-oxopentanoate decarboxylase, EC 1.2.4.4
   4-methyl-2-oxopentanoate + H+ + Thiamine diphosphate -> 3-Methyl-1-hydroxybutyl-TPP + CO2  (cytosol)
   Genes: CT43_RS21055 and CT43_RS21050
   MetaNetX MNXR75112

9. LPAMMBT, EC 1.2.4.4
   3-Methyl-1-hydroxybutyl-TPP + lipoamide <-> S-(3-Methylbutanoyl)-dihydrolipoamide + Thiamine diphosphate  (cytosol)
   Genes: CT43_RS21050 and CT43_RS21055
   MetaNetX MNXR80307

10. (S)-2-Aceto-2-hydroxybutanoate pyruvate-lyase (carboxylating), EC 2.2.1.6
   2-Oxobutanoate + Hydroxy ethyl Thiamin diphosphate <-> (S)-2-Aceto-2-hydroxybutanoate + Thiamine diphosphate  (cytosol)
   Genes: 541229.3.1367_6.peg or 541229.3.1368_7.peg or 541229.3.1761_6.peg or 541229.3.1762_7.peg
   MetaNetX MNXR79679

11. (S)-2-Aceto-2-hydroxybutanoate isomerase, EC 1.1.1.86, 5.4.99.3
   (S)-2-Aceto-2-hydroxybutanoate <-> (R)-3-Hydroxy-3-methyl-2-oxopentanoate  (cytosol)
   Genes: CT43_RS08935 or CT43_RS07040
   MetaNetX MNXR76597

12. (R)-2,3-Dihydroxy-3-methylpentanoate:NADP+ oxidoreductase, EC 1.1.1.86
   (R)-2,3-Dihydroxy-3-methylpentanoate + NADP+ <-> (R)-3-Hydroxy-3-methyl-2-oxopentanoate + H+ + NADPH  (cytosol)
   Genes: CT43_RS07040 or CT43_RS08935
   MetaNetX MNXR83171

13. ketol-acid reductoisomerase (2-Acetolactate), EC 1.1.1.86
   (S)-2-Aceto-2-hydroxybutanoate + H+ + NADPH <-> (R)-2,3-Dihydroxy-3-methylpentanoate + NADP+  (cytosol)
   Genes: 541229.3.1369.peg or 541229.3.1763.peg

14. Dihydroxy-acid dehydratase (2,3-dihydroxy-3-methylpentanoate), EC 4.2.1.9
   (R)-2,3-Dihydroxy-3-methylpentanoate -> 3-methyl-2-oxopentanoate + H2O  (cytosol)
   Genes: 541229.3.1764.peg
   MetaNetX MNXR79704

15. Isoleucine Transaminase, EC 2.6.1.42
   2-Oxoglutarate + L-isoleucine <-> 3-methyl-2-oxopentanoate + L-glutamate  (cytosol)
   Genes: 541229.3.1366_18.peg or 541229.3.1760_18.peg
   Rhea 24804; KEGG R02199; MetaNetX MNXR96228

16. Leucine Transaminase, EC 2.6.1.42, 2.6.1.6, 2.6.1.67
   2-Oxoglutarate + L-leucine <-> 4-methyl-2-oxopentanoate + L-glutamate  (cytosol)
   Genes: 541229.3.1366_18.peg or 541229.3.1760_18.peg
   Rhea 18324; KEGG R01090; MetaNetX MNXR96229

17. Valine Transaminase, EC 2.6.1.42, 2.6.1.6
   2-Oxoglutarate + L-valine <-> 3-methyl-2-oxobutanoate + L-glutamate  (cytosol)
   Genes: 541229.3.1366_18.peg or 541229.3.1760_18.peg
   KEGG R01214; MetaNetX MNXR96230

18. 3-methyl-2-oxobutanoate synthase, EC 2.3.3.13, 4.1.3.12
   3-Carboxy-3-hydroxy-4-methylpentanoate + CoA + H+ <-> 3-methyl-2-oxobutanoate + Acetyl-CoA + H2O  (cytosol)
   Genes: 541229.3.1370.peg
   MetaNetX MNXR3135

19. pyruvatethiamin diphosphate acetaldehydetransferase, EC 2.2.1.6
   H+ + Pyruvate + Thiamine diphosphate -> CO2 + Hydroxy ethyl Thiamin diphosphate  (cytosol)
   Genes: CT43_RS12250 or ((CT43_RS07030 or CT43_RS08925) and (CT43_RS08930 or CT43_RS07035)) or CT43_RS04655 or (CT43_RS20075 and CT43_RS20070)
   MetaNetX MNXR73600

20. 2-Acetolactate pyruvate-lyase (carboxylating), EC 2.2.1.6
   (S)-2-Acetolactate + Thiamine diphosphate <-> Hydroxy ethyl Thiamin diphosphate + Pyruvate  (cytosol)
   Genes: 541229.3.1367_6.peg or 541229.3.1368_7.peg or 541229.3.1761_6.peg or 541229.3.1762_7.peg
   MetaNetX MNXR70454

21. Lipoamide synthase, EC 1.2.4.1
   S-Acetyldihydrolipoamide + Thiamine diphosphate -> Hydroxy ethyl Thiamin diphosphate + lipoamide  (cytosol)
   Genes: CT43_RS20075 and CT43_RS20070
   MetaNetX MNXR79609

22. 3-hydroxyisobutyryl-CoA hydrolase, EC 3.1.2.4
   (S)-3-Hydroxyisobutyryl-CoA + H2O -> 3-hydroxy-2-methylpropanoate + CoA + H+  (cytosol)
   Genes: CT43_RS11590
   MetaNetX MNXR32754

23. 3 hydroxyisobutyrate dehydrogenase, EC 1.1.1.31
   3-hydroxy-2-methylpropanoate + NAD+ -> 2-methyl-3-oxopropanoate + H+ + NADH  (cytosol)
   Genes: CT43_RS11575 or CT43_RS25575
   MetaNetX MNXR2960

24. methylmalonate-semialdehyde dehydrogenase, EC 1.2.1.27
   2-methyl-3-oxopropanoate + CoA + NAD+ -> CO2 + NADH + Propanoyl-CoA  (cytosol)
   Genes: CT43_RS11580
   MetaNetX MNXR3609

25. (S)-2-methylbutanoyl-CoA:oxygen 2,3-oxidoreductase, EC 1.3.8.1
   2 2-methylbutanoyl-CoA(4-) + O2 -> 2 2-methylcrotonoyl-CoA(4-) + 2 H2O  (cytosol)
   Genes: CT43_RS27145 or CT43_RS27140 or CT43_RS25565 or CT43_RS15570 or CT43_RS11570
   MetaNetX MNXR79601

26. 3-Methylbutanoyl-CoA:(acceptor) 2,3-oxidoreductase, EC 1.3.8.4
   FAD + Isovaleryl-CoA <-> 3-methylbut-2-enoyl-CoA(4-) + FADH2  (cytosol)
   Genes: CT43_RS12610
   MetaNetX MNXR81484

27. Methylcrotonyl-CoA carboxylase, EC 6.4.1.4
   3-methylbut-2-enoyl-CoA(4-) + ATP + Bicarbonate <-> trans-3-methylglutaconyl-CoA(5-) + ADP + H+ + phosphate  (cytosol)
   Genes: CT43_RS12635 and CT43_RS12615
   MetaNetX MNXR3438

28. (S)-3-Hydroxy-3-methylglutaryl-CoA hydro-lyase, EC 4.2.1.18
   Hydroxymethylglutaryl-CoA <-> trans-3-methylglutaconyl-CoA(5-) + H2O  (cytosol)
   Genes: CT43_RS12630
   MetaNetX MNXR3519

29. acyl-CoA dehydrogenase (Isobutiryl-CoA), EC 1.3.8.1
   2 isobutyryl-CoA(4-) + O2 -> 2 2-Methylprop-2-enoyl-CoA + 2 H2O  (cytosol)
   Genes: CT43_RS27145 or CT43_RS15570 or CT43_RS27140 or CT43_RS25565 or CT43_RS11570
   MetaNetX MNXR428

30. dihydroxy-acid dehydratase (2,3-dihydroxy-3-methylbutanoate), EC 4.2.1.9
   (R)-2,3-Dihydroxy-3-methylbutanoate -> 3-methyl-2-oxobutanoate + H2O  (cytosol)
   Genes: 541229.3.1764.peg
   MetaNetX MNXR68691

31. (2R,3S)-3-methylmalate:NAD+ oxidoreductase
   D-erythro-3-Methylmalate + NAD+ -> 2-Oxobutanoate + CO2 + NADH  (cytosol)
   Genes: 541229.3.1371.peg

32. 3-isopropylmalate dehydrogenase (EC 1.1.1.85)
   3-Carboxy-2-hydroxy-4-methylpentanoate + NAD+ <-> 3-Carboxy-4-methyl-2-oxopentanoate + H+ + NADH  (cytosol)
   Genes: 541229.3.1371.peg
   MetaNetX MNXR3132

33. 2-Oxo-4-methyl-3-carboxypentanoate decarboxylation, EC 1.1.1.85
   3-Carboxy-4-methyl-2-oxopentanoate + H+ -> 4-methyl-2-oxopentanoate + CO2  (cytosol)
   MetaNetX MNXR3962

34. 3-isopropylmalate dehydratase, EC 4.2.1.33
   3-Carboxy-2-hydroxy-4-methylpentanoate <-> 2-Isopropylmaleate + H2O  (cytosol)
   Genes: 541229.3.1372_15.peg or 541229.3.1373_16.peg
   MetaNetX MNXR3134

35. 2-isopropylmalate hydratase, EC 4.2.1.33
   2-Isopropylmaleate + H2O <-> 3-Carboxy-3-hydroxy-4-methylpentanoate  (cytosol)
   Genes: 541229.3.1372_15.peg or 541229.3.1373_16.peg
   MetaNetX MNXR3133

36. ketol-acid reductoisomerase (2,3-dihydroxy-3-methylbutanoate), EC 1.1.1.86
   (R)-2,3-Dihydroxy-3-methylbutanoate + NADP+ <-> (S)-2-Acetolactate + H+ + NADPH  (cytosol)
   Genes: 541229.3.1369.peg or 541229.3.1763.peg
   MetaNetX MNXR69294

37. (S)-2-Acetolactate isomerase, EC 5.4.99.3, 1.1.1.86
   (S)-2-Acetolactate <-> 2-Oxo-3-hydroxyisovalerate  (cytosol)
   Genes: 541229.3.1369.peg or 541229.3.1763.peg
   MetaNetX MNXR74397

38. ketol-acid reductoisomerase (2,3-dihydroxy-3-methylbutanoate), EC 1.1.1.86
   (R)-2,3-Dihydroxy-3-methylbutanoate + NADP+ <-> 2-Oxo-3-hydroxyisovalerate + H+ + NADPH  (cytosol)
   Genes: 541229.3.1369.peg or 541229.3.1763.peg
   MetaNetX MNXR74267

39. L-leucine:NAD+ oxidoreductase(deaminating) irreversible
   H2O + L-leucine + NAD+ -> 4-methyl-2-oxopentanoate + H+ + NADH + Ammonium  (cytosol)
   Genes: CT43_RS21070

40. ile-L[c]:nad[c]+ oxidoreductase(deaminating) irreversible
   H2O + L-isoleucine + NAD+ -> 3-methyl-2-oxopentanoate + H+ + NADH + Ammonium  (cytosol)
   Genes: CT43_RS21070

41. 2-Methylacetyl-CoA thiolase, EC 2.3.1.16
   2-methylacetoacetyl-CoA(4-) + CoA -> Acetyl-CoA + Propanoyl-CoA  (cytosol)
   Genes: CT43_RS27155 or (CT43_RS18075 or CT43_RS20335 or CT43_RS25570)
   MetaNetX MNXR342

42. methylmalonate-semialdehyde dehydrogenase (malonic semialdehyde), EC 1.2.1.27
   CoA + 3-oxopropanoate + NAD+ -> Acetyl-CoA + CO2 + NADH  (cytosol)
   Genes: CT43_RS11580
   MetaNetX MNXR3607

Subsystem: Valine, leucine, and isoleucine metabolism